Cardiolipin Biosynthesis CL(16:0/20:4(5Z,8Z,11Z,14Z)/22:5(4Z,7Z,10Z,13Z,16Z)/22:5(7Z,10Z,13Z,16Z,19Z)) (SMP0092808, PW093829)

Organism: Rattus norvegicus
Category: Metabolic

Summary:
Cardiolipin (CL) is an important component of the inner mitochondrial membrane where it constitutes about 20% of the total lipid composition. It is essential for the optimal function of numerous enzymes that are involved in mitochondrial energy metabolism (Wikipedia). Cardiolipin biosynthesis occurs mainly in the mitochondria, but there also exists an alternative synthesis route for CDP-diacylglycerol that takes place in the endoplasmic reticulum. This second route may supplement this pathway. All membrane-localized enzymes are coloured dark green in the image. First, dihydroxyacetone phosphate (or glycerone phosphate) from glycolysis is used by the cytosolic enzyme glycerol-3-phosphate dehydrogenase [NAD(+)] to synthesize sn-glycerol 3-phosphate. Second, the mitochondrial outer membrane enzyme glycerol-3-phosphate acyltransferase esterifies an acyl-group to the sn-1 position of sn-glycerol 3-phosphate to form 1-acyl-sn-glycerol 3-phosphate (lysophosphatidic acid or LPA). Third, the enzyme 1-acyl-sn-glycerol-3-phosphate acyltransferase converts LPA into phosphatidic acid (PA or 1,2-diacyl-sn-glycerol 3-phosphate) by esterifying an acyl-group to the sn-2 position of the glycerol backbone. PA is then transferred to the inner mitochondrial membrane to continue cardiolipin synthesis. Fourth, magnesium-dependent phosphatidate cytidylyltransferase catalyzes the conversion of PA into CDP-diacylglycerol. Fifth, CDP-diacylglycerol--glycerol-3-phosphate 3-phosphatidyltransferase synthesizes phosphatidylglycerophosphate (PGP). Sixth, phosphatidylglycerophosphatase and protein-tyrosine phosphatase dephosphorylates PGP to form phosphatidylglycerol (PG). Last, cardiolipin synthase catalyzes the synthesis of cardiolipin by transferring a phosphatidyl group from a second CDP-diacylglycerol to PG. It requires a divalent metal cation cofactor.

Proteins:
Phosphatidate cytidylyltransferase (Cds2, G3V8W2); Phosphatidylglycerophosphatase and protein-tyrosine phosphatase 1 (Ptpmt1, G3V7B6); CDP-diacylglycerol--glycerol-3-phosphate 3-phosphatidyltransferase (Pgs1, D4A5W8); Cardiolipin synthase (CMP-forming) (Crls1, Q5U2V5); Glycerol-3-phosphate dehydrogenase [NAD(+)] (Gpd1l, D3ZAP9); Glycerol-3-phosphate acyltransferase 2, mitochondrial (Gpat2, D3ZI76); 1-acylglycerol-3-phosphate O-acyltransferase 1

Metabolites:
Arachidonyl-CoA; CDP-DG(16:0/20:4(5Z,8Z,11Z,14Z)); CDP-DG(22:5(4Z,7Z,10Z,13Z,16Z)/22:5(7Z,10Z,13Z,16Z,19Z)); CL(16:0/20:4(5Z,8Z,11Z,14Z)/22:5(4Z,7Z,10Z,13Z,16Z)/22:5(7Z,10Z,13Z,16Z,19Z)); Coenzyme A; Cytidine monophosphate; Cytidine triphosphate; Dihydroxyacetone phosphate; Glycerol 3-phosphate; Hydrogen Ion; LPA(16:0/0:0); NAD; NADH; PA(16:0/20:4(5Z,8Z,11Z,14Z)); PG(16:0/20:4(5Z,8Z,11Z,14Z)); PGP(16:0/20:4(5Z,8Z,11Z,14Z)); Palmityl-CoA; Phosphate; Pyrophosphate; Water

Steps:
1. NADH + Dihydroxyacetone phosphate + Hydrogen Ion => NAD + Glycerol 3-phosphate; enzyme: Glycerol-3-phosphate dehydrogenase [NAD(+)], cytoplasmic (Gpd1l)
2. Palmityl-CoA + Glycerol 3-phosphate => Coenzyme A + LPA(16:0/0:0); enzyme: Glycerol-3-phosphate acyltransferase 2, mitochondrial (Gpat2)
3. Arachidonyl-CoA + LPA(16:0/0:0) => Coenzyme A + PA(16:0/20:4(5Z,8Z,11Z,14Z)); enzyme: 1-acylglycerol-3-phosphate O-acyltransferase 1
4. Transport: PA(16:0/20:4(5Z,8Z,11Z,14Z)) [Mitochondrial Outer Membrane] => PA(16:0/20:4(5Z,8Z,11Z,14Z)) [Mitochondrial Inner Membrane]
5. Cytidine triphosphate + PA(16:0/20:4(5Z,8Z,11Z,14Z)) => CDP-DG(16:0/20:4(5Z,8Z,11Z,14Z)) + Pyrophosphate; enzyme: Phosphatidate cytidylyltransferase (Cds2); EC 2.7.7.41
6. CDP-DG(16:0/20:4(5Z,8Z,11Z,14Z)) + Glycerol 3-phosphate => Cytidine monophosphate + PGP(16:0/20:4(5Z,8Z,11Z,14Z)); enzyme: CDP-diacylglycerol--glycerol-3-phosphate 3-phosphatidyltransferase (Pgs1); EC 2.7.8.5
7. Water + PGP(16:0/20:4(5Z,8Z,11Z,14Z)) => PG(16:0/20:4(5Z,8Z,11Z,14Z)) + Phosphate; enzyme: Phosphatidylglycerophosphatase and protein-tyrosine phosphatase 1 (Ptpmt1)
8. PG(16:0/20:4(5Z,8Z,11Z,14Z)) + CDP-DG(22:5(4Z,7Z,10Z,13Z,16Z)/22:5(7Z,10Z,13Z,16Z,19Z)) => Cytidine monophosphate + CL(16:0/20:4(5Z,8Z,11Z,14Z)/22:5(4Z,7Z,10Z,13Z,16Z)/22:5(7Z,10Z,13Z,16Z,19Z)); enzyme: Cardiolipin synthase (CMP-forming) (Crls1)

Linked pathways:
Glycolysis via Dihydroxyacetone phosphate